# Protein export - Nitratidesulfovibrio vulgaris Hildenborough
KEGG pathway dvu03060
Organism: Nitratidesulfovibrio vulgaris Hildenborough (Prokaryotes > Bacteria > Thermodesulfobacteriota > Nitratidesulfovibrio)
Projected from a reference pathway through KEGG orthologs, so not all of it need apply to this organism.
Class: Genetic Information Processing > Folding, sorting and degradation

[Genes]
* secY (DVU_1323): preprotein translocase, SecY subunit [K03076]
* secE (DVU_2922): preprotein translocase, SecE subunit [K03073]
* secG (DVU_1676): preprotein translocase, SecG subunit [K03075]
* secD (DVU_1819): protein-export membrane protein SecD [K03072]
* secF (DVU_1818): protein-export membrane protein SecF [K03074]
* yajC (DVU_1820): preprotein translocase, YajC subunit [K03210]
* DVU_1077: inner membrane protein, 60 kDa [K03217]
* secA (DVU_0825): preprotein translocase, SecA subunit [K03070; EC 7.4.2.8]
* ffh (DVU_0840): signal recognition particle protein [K03106; EC 3.6.5.4]
* ftsY (DVU_3059): signal recognition particle-docking protein FtsY [K03110]
* DVU_1367: twin-arginine translocation protein, TatA/E family [K03116]
* DVU_2450: conserved hypothetical protein [K03116]
* tatB (DVU_1042): twin-arginine translocation protein TatB [K03117]
* tatC (DVU_1041): Sec-independent protein translocase TatC [K03118]
* lepB (DVU_0704): signal peptidase I [K03100; EC 3.4.21.89]
* lspA (DVU_1928): lipoprotein signal peptidase [K03101; EC 3.4.23.36]
